12842 (SBRG/Pseudomonas_putida_GEMs): Membrane Lipid Metabolism
Organism: an organism or community that the file does not name
38 reactions and 27 genes.
The model file names no subsystems; reactions are grouped by the subsystem or pathway that their identifiers have in BiGG, VMH, KEGG or MetaCyc, so a group may be only a fragment of its pathway.

- Butanoyl-CoA + FAD ⇌ Crotonoyl-CoA + FADH2 in the cytosol. acyl CoA dehydrogenase butanoyl CoA (EC 1.3.99.2), encoded by PP_1893 or PP_2216.
- (S)-3-Hydroxybutanoyl-CoA ⇌ Crotonoyl-CoA + H2O in the cytosol. 3 hydroxyacyl CoA dehydratase 3 hydroxybutanoyl CoA (EC 4.2.1.17), encoded by PP_2217 or PP_2136.
- FAD + Hexanoyl-CoA (n-C6:0CoA) ⇌ FADH2 + Trans-Hex-2-enoyl-CoA in the cytosol. acyl CoA dehydrogenase hexanoyl CoA (EC 1.3.99.3), encoded by PP_2216 or PP_1893 or PP_2048 or PP_2039.
- (S)-3-Hydroxyhexanoyl-CoA ⇌ H2O + Trans-Hex-2-enoyl-CoA in the cytosol. 3 hydroxyacyl CoA dehydratase 3 hydroxyhexanoyl CoA (EC 4.2.1.17), encoded by PP_2217 or PP_2136 or PP_2047.
- FAD + Octanoyl-CoA (n-C8:0CoA) ⇌ FADH2 + Trans-Oct-2-enoyl-CoA in the cytosol. acyl CoA dehydrogenase octanoyl CoA (EC 1.3.99.3), encoded by PP_1893 or PP_2048 or PP_2039.
- (S)-3-Hydroxyoctanoyl-CoA ⇌ H2O + Trans-Oct-2-enoyl-CoA in the cytosol. 3 hydroxyacyl CoA dehydratase 3 hydroxyoctanoyl CoA (EC 4.2.1.17), encoded by PP_2136 or PP_2217 or PP_2047.
- Decanoyl-CoA (n-C10:0CoA) + FAD ⇌ Trans-Dec-2-enoyl-CoA + FADH2 in the cytosol. acyl CoA dehydrogenase decanoyl CoA (EC 1.3.99.3), encoded by PP_1893 or PP_2048 or PP_2039.
- (S)-3-Hydroxydecanoyl-CoA ⇌ Trans-Dec-2-enoyl-CoA + H2O in the cytosol. 3 hydroxyacyl CoA dehydratase 3 hydroxydecanoyl CoA (EC 4.2.1.17), encoded by PP_2136 or PP_2217 or PP_2047.
- Dodecanoyl-CoA (n-C12:0CoA) + FAD ⇌ Trans-Dodec-2-enoyl-CoA + FADH2 in the cytosol. acyl CoA dehydrogenase dodecanoyl CoA (EC 1.3.99.3), encoded by PP_1893 or PP_2048 or PP_2039.
- (S)-3-Hydroxydodecanoyl-CoA ⇌ Trans-Dodec-2-enoyl-CoA + H2O in the cytosol. 3 hydroxyacyl CoA dehydratase 3 hydroxydodecanoyl CoA (EC 4.2.1.17), encoded by PP_2217 or PP_2136 or PP_2047.
- FAD + Tetradecanoyl-CoA (n-C14:0CoA) ⇌ FADH2 + Trans-Tetradec-2-enoyl-CoA in the cytosol. acyl CoA dehydrogenase tetradecanoyl CoA (EC 1.3.99.3), encoded by PP_1893 or PP_2048 or PP_2039.
- (S)-3-Hydroxytetradecanoyl-CoA ⇌ H2O + Trans-Tetradec-2-enoyl-CoA in the cytosol. 3 hydroxyacyl CoA dehydratase 3 hydroxytetradecanoyl CoA (EC 4.2.1.17), encoded by PP_2217 or PP_2136 or PP_2047.
- FAD + Stearoyl-CoA (n-C18:0CoA) ⇌ FADH2 + Trans-Octadec-2-enoyl-CoA in the cytosol. acyl CoA dehydrogenase octadecanoyl CoA (EC 1.3.99.3), encoded by PP_1893 or PP_0368.
- (S)-3-Hydroxyoctadecanoyl-CoA ⇌ H2O + Trans-Octadec-2-enoyl-CoA in the cytosol. 3 hydroxyacyl CoA dehydratase 3 hydroxyoctadecanoyl CoA (EC 4.2.1.17), encoded by PP_2136 or PP_2217.
- (S)-3-Hydroxyhexadecanoyl-CoA ⇌ H2O + Trans-Hexadec-2-enoyl-CoA in the cytosol. 3 hydroxyacyl CoA dehydratase 3 hydroxyhexadecanoyl CoA (EC 4.2.1.17), encoded by PP_2217 or PP_2136.
- FAD + Palmitoyl-CoA (n-C16:0CoA) ⇌ FADH2 + Trans-Hexadec-2-enoyl-CoA in the cytosol. acyl CoA dehydrogenase hexadecanoyl CoA (EC 1.3.99.3), encoded by PP_1893 or PP_0368.
- (S)-3-Hydroxyhexanoyl-CoA + NAD+ → 3-Oxohexanoyl-CoA + H+ + NADH in the cytosol. 3 hydroxyacyl CoA dehydrogenase 3 oxohexanoyl CoA (EC 1.1.1.35), encoded by PP_2136 or PP_2214.
- (S)-3-Hydroxyoctanoyl-CoA + NAD+ → 3-Oxooctanoyl-CoA + H+ + NADH in the cytosol. 3 hydroxyacyl CoA dehydrogenase 3 oxooctanoyl CoA (EC 1.1.1.35), encoded by PP_2136 or PP_2214.
- (S)-3-Hydroxydecanoyl-CoA + NAD+ → 3-Oxodecanoyl-CoA + H+ + NADH in the cytosol. 3 hydroxyacyl CoA dehydrogenase 3 oxodecanoyl CoA (EC 1.1.1.35), encoded by PP_2136 or PP_2214.
- (S)-3-Hydroxydodecanoyl-CoA + NAD+ → 3-Oxododecanoyl-CoA + H+ + NADH in the cytosol. 3 hydroxyacyl CoA dehydrogenase 3 oxododecanoyl CoA (EC 1.1.1.35), encoded by PP_2136 or PP_2214.
- (S)-3-Hydroxytetradecanoyl-CoA + NAD+ → 3-Oxotetradecanoyl-CoA + H+ + NADH in the cytosol. 3 hydroxyacyl CoA dehydrogenase 3 oxotetradecanoyl CoA (EC 1.1.1.35), encoded by PP_2136 or PP_2214.
- (S)-3-Hydroxyhexadecanoyl-CoA + NAD+ → 3-Oxohexadecanoyl-CoA + H+ + NADH in the cytosol. 3 hydroxyacyl CoA dehydrogenase 3 oxohexadecanoyl CoA (EC 1.1.1.35), encoded by PP_2136 or PP_2214.
- (S)-3-Hydroxyoctadecanoyl-CoA + NAD+ → 3-Oxooctadecanoyl-CoA + H+ + NADH in the cytosol. 3 hydroxyacyl CoA dehydrogenase 3 oxooctadecanoyl CoA (EC 1.1.1.35), encoded by PP_2136 or PP_2217.
- 3-Oxooctadecanoyl-CoA + CoA → Acetyl-CoA + Palmitoyl-CoA (n-C16:0CoA) in the cytosol. 3 ketoacyl CoA thiolase (EC 2.3.1.16), encoded by PP_2137 or PP_2215.
- 2 Acetyl-CoA ⇌ Acetoacetyl-CoA + CoA in the cytosol. acetyl CoA C acetyltransferase (EC 2.3.1.9), encoded by PP_2051 or PP_4636 or PP_3754.
- Acetoacetyl-CoA + CoA → 2 Acetyl-CoA in the cytosol. 3 ketoacyl CoA thiolase (EC 2.3.1.16), encoded by PP_2137 or PP_2215.
- Acetyl-CoA + ATP + Bicarbonate → ADP + H+ + Malonyl CoA + Phosphate in the cytosol. acetyl CoA carboxylase (EC 6.4.1.2), encoded by (PP_1607 and PP_0559 and PP_0558 and PP_1996) or 12633_00640.
- Acyl carrier protein + Malonyl CoA ⇌ CoA + Malonyl-[acyl-carrier protein] in the cytosol. Malonyl CoA ACP transacylase (EC 2.3.1.39), encoded by PP_1915 and PP_1913.
- Acetyl-ACP + H+ + Malonyl-[acyl-carrier protein] → Acyl carrier protein + Acetoacetyl-ACP + CO2 in the cytosol. beta ketoacyl ACP synthase (EC 2.3.1.41), encoded by PP_4175.
- Acyl carrier protein + Acetyl-CoA ⇌ Acetyl-ACP + CoA in the cytosol. Acetyl CoA ACP transacylase (EC 2.3.1.38), encoded by PP_1915 and PP_4175.
- Acetyl-CoA + H+ + Malonyl-[acyl-carrier protein] → Acetoacetyl-ACP + CO2 + CoA in the cytosol. beta ketoacyl ACP synthase 2 (EC 2.3.1.180), encoded by PP_4379 or PP_4545.
- H+ + Malonyl-[acyl-carrier protein] → Acetyl-ACP + CO2 in the cytosol. Malonyl ACP decarboxylase (EC 2.3.1, 4.1.1.87), encoded by PP_4175.
- Acetoacetyl-CoA + H+ + NADH ⇌ (S)-3-Hydroxybutanoyl-CoA + NAD+ in the cytosol. 3-hydroxyacyl-CoA dehydrogenase (acetoacetyl-CoA) (EC 1.1.1.35), encoded by fadB [b3846] or fadJ [b2341].
- (S)-3-Hydroxybutanoyl-CoA + NAD+ → Acetoacetyl-CoA + H+ + NADH in the cytosol. 3 hydroxyacyl CoA dehydrogenase acetoacetyl CoA (EC 1.1.1.35), encoded by PP_2136 or PP_2214 or PP_3755.
- Hexadecenoyl-CoA (n-C16:1CoA) → Trans-Hexadec-2-enoyl-CoA in the cytosol. hexadecenoyl coa cis trans isomerization (EC 5.3.3.8), encoded by PP_2136.
- Octadecenoyl-CoA (n-C18:1CoA) → Trans-Octadec-2-enoyl-CoA in the cytosol. Octadecenoyl coa cis trans isomerization (EC 5.3.3.8), encoded by PP_2136.
- Tetradecenoyl-CoA (n-C14:1CoA) → Trans-Tetradec-2-enoyl-CoA in the cytosol. tetradecenoyl coa cis trans isomerization (EC 5.3.3.8), encoded by PP_2136.
- 3-Hydroxypentoyl-CoA ⇌ H2O + Pent-2-enoyl-CoA in the cytosol. 3 hydroxyacyl CoA dehydratase 3 hydroxypentanoyl CoA (EC 4.2.1.17), encoded by PP_2136 or PP_2217.